glycerol degradation to butanol in an organism or community that the file does not name
Subsystem of output_pathwaytools_sf301 (PaulineGHG/aucomana), a genome-scale metabolic model of an organism or community that the file does not name. It holds 6 reactions and 9 genes.

1. enolase
   2-phospho-D-glycerate <=> H2O + phosphoenolpyruvate  (cytosol)
   Genes: SF2794

2. pyruvate kinase I
   H+ + phosphoenolpyruvate + ADP => ATP + pyruvate  (cytosol)
   Genes: (SF1864) or (SF1705)

3. putative 2,3-bisphosphoglycerate-independent phosphoglycerate mutase
   2-phospho-D-glycerate <=> 3-phospho-D-glycerate  (cytosol)
   Genes: SF3651

4. phosphoglycerate kinase
   3-phospho-D-glycerate + ATP <=> 3-phospho-D-glyceroyl phosphate + ADP  (cytosol)
   Genes: SF2911

5. glyceraldehyde-3-phosphate dehydrogenase A
   D-glyceraldehyde 3-phosphate + phosphate + NAD+ <=> H+ + 3-phospho-D-glyceroyl phosphate + NADH  (cytosol)
   Genes: (SF1796) or (SF1444) or (SF1795)

6. triosephosphate isomerase
   D-glyceraldehyde 3-phosphate <=> glycerone phosphate  (cytosol)
   Genes: SF3997